Other Amino Acid Metabolism in an organism or community that the file does not name
Subsystem of SRR9220429.asm1 (Gibbons-Lab/2021_microbiome_course_data), a genome-scale metabolic model of an organism or community that the file does not name. It holds 3 reactions and 4 genes.
The model file names no subsystems; reactions are grouped by the subsystem or pathway that their identifiers have in BiGG, VMH, KEGG or MetaCyc, so a group may be only a fragment of its pathway.

reaction | equation | compartment | EC | gene rule | PMID
Amidase | Acetamide + H2O -> Acetate + Ammonium | cytosol | 3.5.1.4 | k141_2823_2 | -
Choline dehydrogenase | Choline + Nicotinamide adenine dinucleotide -> Betaine aldehyde + H+ + Nicotinamide adenine dinucleotide - reduced | cytosol | 1.1.1.1 | k141_1765_59 or k141_2005_36 or k141_2726_4 | -
NH4OH dissociation | H+ + Ammonium hydroxide <-> H2O + Ammonium | cytosol | - | - | -